One subsystem of AGORA2 Escherichia coli P0299917 10, a genome-scale metabolic model of Escherichia coli P0299917 10, version 2.01: 12 reactions and 9 genes.

1. ATP phosphoribosyltransferase, EC 2.4.2.17
   ATP + 5-Phospho-alpha-D-ribose 1-diphosphate -> Diphosphate + 1-(5-Phosphoribosyl)-ATP  (cytosol)
   Genes: 1116056.3.2985_1.peg

2. phosphoribosyl-ATP pyrophosphatase, EC 3.6.1.31
   H2O + 1-(5-Phosphoribosyl)-ATP -> H+ + Diphosphate + 1-(5-Phosphoribosyl)-AMP  (cytosol)
   Genes: 1116056.3.2992_5_4.peg

3. phosphoribosyl-AMP cyclohydrolase, EC 3.5.4.19
   H2O + 1-(5-Phosphoribosyl)-AMP -> 1-(5-Phosphoribosyl)-5-[(5-phosphoribosylamino)methylideneamino]imidazole-4-carboxamide  (cytosol)
   Genes: 1116056.3.2992_5_4.peg

4. 1-(5-phosphoribosyl)-5-[(5-phosphoribosylamino)methylideneamino)imidazole-4-carboxamide isomerase, EC 5.3.1.16
   1-(5-Phosphoribosyl)-5-[(5-phosphoribosylamino)methylideneamino]imidazole-4-carboxamide <-> 5-[(5-phospho-1-deoxyribulos-1-ylamino)methylideneamino]-1-(5-phosphoribosyl)imidazole-4-carboxamide  (cytosol)
   Genes: 1116056.3.2990_6.peg

5. Imidazole-glycerol-3-phosphate synthase, EC 2.4.2.-
   L-glutamine + 5-[(5-phospho-1-deoxyribulos-1-ylamino)methylideneamino]-1-(5-phosphoribosyl)imidazole-4-carboxamide -> 5-Amino-1-(5-Phospho-D-ribosyl)imidazole-4-carboxamide + D-erythro-1-(Imidazol-4-yl)glycerol 3-phosphate + L-glutamate + H+  (cytosol)
   Genes: 1116056.3.2989_7.peg

6. imidazoleglycerol-phosphate dehydratase, EC 4.2.1.19
   D-erythro-1-(Imidazol-4-yl)glycerol 3-phosphate -> H2O + 3-(Imidazol-4-yl)-2-oxopropyl phosphate  (cytosol)
   Genes: 1116056.3.2988_11_8.peg

7. Histidinol-phosphate aminotransferase (EC 2.6.1.9)
   2-Oxoglutarate + L-Histidinol phosphate <-> L-glutamate + 3-(Imidazol-4-yl)-2-oxopropyl phosphate  (cytosol)
   Genes: 1116056.3.2987_9.peg

8. histidinol-phosphatase, EC 3.1.3.15
   H2O + L-Histidinol phosphate -> L-Histidinol + phosphate  (cytosol)
   Genes: 1116056.3.2988_11_8.peg

9. histidinol dehydrogenase, EC 1.1.1.23
   H2O + L-Histidinol + 2 NAD+ -> 3 H+ + L-histidine + 2 NADH  (cytosol)
   Genes: 1116056.3.2986_15.peg

10. L-histidinol:NAD+ oxidoreductase
   L-Histidinol + NAD+ <-> H+ + L-Histidinal + NADH  (cytosol)
   Genes: ECP029991710_RS11760

11. L-histidinal:NAD+ oxidoreductase
   H2O + L-Histidinal + NAD+ -> 2 H+ + L-histidine + NADH  (cytosol)
   Genes: ECP029991710_RS11760

12. iad[c] amidohydrolase, EC 3.5.1.4
   H2O + Indole-3-acetamide -> indole-3-acetate + Ammonium  (cytosol)
   Genes: ECP029991710_RS21435

Subsystem: Histidine metabolism